Cardiolipin Biosynthesis CL(18:0/18:0/20:1(11Z)/22:1(13Z)) (SMP0099098, PW100121)

Organism: Drosophila melanogaster
Category: Metabolic

Steps:
1. NADH + Dihydroxyacetone phosphate + Hydrogen Ion => NAD + Glycerol 3-phosphate; catalysed by Glycerol-3-phosphate dehydrogenase [NAD(+)], cytoplasmic (Gpdh)
2. Stearoyl-CoA + Glycerol 3-phosphate => Coenzyme A + LPA(18:0/0:0); catalysed by BcDNA.GH07066 (mino)
3. Stearoyl-CoA + LPA(18:0/0:0) => Coenzyme A + PA(18:0/18:0); catalysed by 1-acyl-sn-glycerol-3-phosphate acyltransferase (Agpat1)
4. Transport: PA(18:0/18:0) [Mitochondrial Outer Membrane] => PA(18:0/18:0) [Mitochondrial Inner Membrane]
5. Cytidine triphosphate + PA(18:0/18:0) => Pyrophosphate + CDP-DG(18:0/18:0); catalysed by Phosphatidate cytidylyltransferase (CdsA-RA); EC 2.7.7.41
6. CDP-DG(18:0/18:0) + Glycerol 3-phosphate => Cytidine monophosphate + PGP(18:0/18:0); catalysed by CDP-diacylglycerol--glycerol-3-phosphate 3-phosphatidyltransferase (PL D); EC 2.7.8.5
7. Water + PGP(18:0/18:0) => PG(18:0/18:0) + Phosphate; catalysed by Phosphatidylglycerophosphatase and protein-tyrosine phosphatase 1 (PTPMT1)
8. PG(18:0/18:0) + CDP-DG(20:1(11Z)/22:1(13Z)) => Cytidine monophosphate + CL(18:0/18:0/20:1(11Z)/22:1(13Z)); catalysed by Probable cardiolipin synthase (CMP-forming) (CLS)

Linked pathways:
Glycolysis via Dihydroxyacetone phosphate

Proteins:
Phosphatidate cytidylyltransferase (CdsA-RA, B6IDT4); BcDNA.GH07066 (mino, Q9Y137); 1-acyl-sn-glycerol-3-phosphate acyltransferase (Agpat1, Q9VYJ4); Glycerol-3-phosphate dehydrogenase [NAD(+)], cytoplasmic (Gpdh, Q9VML0); CDP-diacylglycerol--glycerol-3-phosphate 3-phosphatidyltransferase (PL D, Q9VE36); Phosphatidylglycerophosphatase and protein-tyrosine phosphatase 1 (PTPMT1, Q9VCI6); Probable cardiolipin synthase (CMP-forming) (CLS, Q9VBN4)

Metabolites:
CDP-DG(18:0/18:0); CDP-DG(20:1(11Z)/22:1(13Z)); CL(18:0/18:0/20:1(11Z)/22:1(13Z)); Coenzyme A; Cytidine monophosphate; Cytidine triphosphate; Dihydroxyacetone phosphate; Glycerol 3-phosphate; Hydrogen Ion; LPA(18:0/0:0); NAD; NADH; PA(18:0/18:0); PG(18:0/18:0); PGP(18:0/18:0); Phosphate; Pyrophosphate; Stearoyl-CoA; Water

Summary:
Cardiolipin (CL) is an important component of the inner mitochondrial membrane where it constitutes about 20% of the total lipid composition. It is essential for the optimal function of numerous enzymes that are involved in mitochondrial energy metabolism (Wikipedia). Cardiolipin biosynthesis occurs mainly in the mitochondria, but there also exists an alternative synthesis route for CDP-diacylglycerol that takes place in the endoplasmic reticulum. This second route may supplement this pathway. All membrane-localized enzymes are coloured dark green in the image. First, dihydroxyacetone phosphate (or glycerone phosphate) from glycolysis is used by the cytosolic enzyme glycerol-3-phosphate dehydrogenase [NAD(+)] to synthesize sn-glycerol 3-phosphate. Second, the mitochondrial outer membrane enzyme glycerol-3-phosphate acyltransferase esterifies an acyl-group to the sn-1 position of sn-glycerol 3-phosphate to form 1-acyl-sn-glycerol 3-phosphate (lysophosphatidic acid or LPA). Third, the enzyme 1-acyl-sn-glycerol-3-phosphate acyltransferase converts LPA into phosphatidic acid (PA or 1,2-diacyl-sn-glycerol 3-phosphate) by esterifying an acyl-group to the sn-2 position of the glycerol backbone. PA is then transferred to the inner mitochondrial membrane to continue cardiolipin synthesis. Fourth, magnesium-dependent phosphatidate cytidylyltransferase catalyzes the conversion of PA into CDP-diacylglycerol. Fifth, CDP-diacylglycerol--glycerol-3-phosphate 3-phosphatidyltransferase synthesizes phosphatidylglycerophosphate (PGP). Sixth, phosphatidylglycerophosphatase and protein-tyrosine phosphatase dephosphorylates PGP to form phosphatidylglycerol (PG). Last, cardiolipin synthase catalyzes the synthesis of cardiolipin by transferring a phosphatidyl group from a second CDP-diacylglycerol to PG. It requires a divalent metal cation cofactor.